blankName (saracardoso/Metabolic_Models): Prostaglandin biosynthesis
Organism: Homo sapiens
61 reactions and 39 genes.

1. MAR01305, EC 1.14.99.1
   arachidonate + 2 O2 → prostaglandin G2  (endoplasmic reticulum)
   Genes: PTGS2 or PTGS1
   Evidence: PMID 4521806, 4776443
   KEGG R01590; MetaNetX MNXR124630 Closed in the default model.

2. MAR01307, EC 1.14.99.1
   2 H+ + prostaglandin G2 → H2O + prostaglandin H2  (endoplasmic reticulum)
   Genes: PTGS2 or PTGS1
   Evidence: PMID 4514999
   MetaNetX MNXR124631 Closed in the default model.

3. MAR01308, EC 5.3.99.4
   prostaglandin H2 → prostaglandin I2  (endoplasmic reticulum)
   Genes: PTGIS
   Evidence: PMID 15115769
   Rhea 23581, 23580; KEGG R02267; MetaNetX MNXR107419 Closed in the default model.

4. MAR01313, EC 5.3.99.5
   prostaglandin H2 → thromboxane A2  (endoplasmic reticulum)
   Genes: TBXAS1
   Evidence: PMID 7925341, 11465543
   Rhea 17138, 17137; KEGG R02268; MetaNetX MNXR107420

5. MAR01315
   H2O + thromboxane A2 ⇌ thromboxane B2  (endoplasmic reticulum)
   KEGG R03878; MetaNetX MNXR108496

6. MAR01310
   6-oxo-prostaglandin F1alpha → H2O + prostaglandin I2  (endoplasmic reticulum)
   Evidence: PMID 10534257
   KEGG R03521; MetaNetX MNXR103762 Closed in the default model.

7. NAD Dependent 11-Hydroxythromboxane B2 Dehydrogenase (MAR01317)
   11-dehydro-thromboxane B2 + H+ + NADH ⇌ NAD+ + thromboxane B2  (cytosol)
   Rhea 52315, 52312; KEGG R05060; MetaNetX MNXR109296

8. MAR01319
   6-oxo-prostaglandin E1 + H+ + NADH ⇌ 6-oxo-prostaglandin F1alpha + NAD+  (cytosol)

9. MAR01318
   6-oxo-prostaglandin F1alpha → H2O + prostaglandin I2  (cytosol)
   KEGG R03521; MetaNetX MNXR103762 Closed in the default model.

10. MAR01320
   6-oxo-prostaglandin F1alpha + 2 H+ + 2 NADH ⇌ H2O + 2 NAD+ + prostaglandin F1alpha  (cytosol)

11. MAR01321, EC 4.2.1.-
   H2O + prostaglandin A2 → prostaglandin E2  (cytosol)
   Genes: RPP14 or SCARF2
   Evidence: PMID 10200320, 234423
   Rhea 50539, 50536; KEGG R02583; MetaNetX MNXR107594 Closed in the default model.

12. MAR01324
   H2O + prostaglandin B2 ⇌ prostaglandin E2  (cytosol)
   Evidence: PMID 11447235
   MetaNetX MNXR103603

13. MAR01341, EC 3.1.-.-
   H2O + prostaglandin-PGE2-glyceryl ester ⇌ glycerol + H+ + prostaglandin E2  (cytosol)
   Evidence: PMID 11447235

14. MAR01342, EC 3.1.-.-
   H2O + prostaglandin-PGE2-1-glyceryl ester ⇌ glycerol + H+ + prostaglandin E2  (cytosol)
   Evidence: PMID 11447235
   MetaNetX MNXR103601

15. MAR01343, EC 3.1.-.-
   H2O + prostaglandin-PGE2-3-glyceryl ester ⇌ glycerol + H+ + prostaglandin E2  (cytosol)
   Evidence: PMID 11447235
   MetaNetX MNXR103602

16. MAR01347, EC 3.5.1.99
   2-arachidonoylglycerol + H2O ⇌ arachidonate + glycerol + H+  (cytosol)
   Genes: FAAH
   Evidence: PMID 12023533, 11585048
   MetaNetX MNXR103699

17. MAR01346, EC 3.5.1.99
   arachidonate + ethanolamine → anandamide + H2O  (cytosol)
   Genes: FAAH
   Evidence: PMID 11585048, 12023533, 12060782, 11585048
   KEGG R09536; MetaNetX MNXR103590

18. MAR01364
   arachidonate + O2- → 12-peroxy-(5Z,8Z,10E,14Z)-eicosatetraenoate + H+  (cytosol)
   Evidence: PMID 2123555 Closed in the default model.

19. MAR01365
   12-peroxy-(5Z,8Z,10E,14Z)-eicosatetraenoate + ascorbate + O2 → 11,15-cyclo-12,14-cycloperoxy-8-hydroperoxy-(5Z,9E)-eicosadienoate + monodehydroascorbate  (cytosol)
   Evidence: PMID 2123555

20. MAR01366
   11,15-cyclo-12,14-cycloperoxy-8-hydroperoxy-(5Z,9E)-eicosadienoate + 4 H+ ⇌ 11,15-cyclo-8,12,14-trihydroxy-(5Z,9E)-eicosadienoic acid + H2O  (cytosol)
   Evidence: PMID 2123555

21. MAR01322, EC 5.3.-.-
   prostaglandin A2 → prostaglandin C2  (cytosol)
   Evidence: PMID 234423
   Rhea 50543, 50540; KEGG R05056; MetaNetX MNXR103969 Closed in the default model.

22. MAR01323, EC 5.3.3.9
   prostaglandin B2 → prostaglandin C2  (cytosol)
   Evidence: PMID 234423
   Rhea 50547, 50544; KEGG R05057; MetaNetX MNXR103970 Closed in the default model.

23. MAR01328
   15-keto-prostaglandin F2alpha + H+ + NADH ⇌ NAD+ + prostaglandin F2alpha  (cytosol)
   KEGG R02683; MetaNetX MNXR107665

24. MAR01325, EC 1.1.1.188
   NAD+ + prostaglandin F2alpha → H+ + NADH + prostaglandin H2  (cytosol)
   Genes: AKR1C3
   KEGG R02264; MetaNetX MNXR107416 Closed in the default model.

25. MAR01312, EC 5.3.99.3
   prostaglandin H2 → prostaglandin E2  (cytosol)
   Genes: PTGES3 or PTGES2 or PTGES
   Evidence: PMID 10922363
   Rhea 12894, 12893; KEGG R02265; MetaNetX MNXR107417 Closed in the default model.

26. MAR01330, EC 5.3.99.2
   prostaglandin H2 → prostaglandin D2  (cytosol)
   Genes: PTGDS or HPGDS
   Rhea 10601, 10600; KEGG R02266; MetaNetX MNXR107418 Closed in the default model.

27. MAR01329, EC 1.1.1.188
   H+ + NADPH + prostaglandin D2 → NADP+ + prostaglandin F2alpha  (cytosol)
   Genes: AKR1C3
   Rhea 10143, 10140; KEGG R02684; MetaNetX MNXR107666 Closed in the default model.

28. MAR01326, EC 1.1.1.188
   NADP+ + prostaglandin F2alpha → H+ + NADPH + prostaglandin H2  (cytosol)
   Genes: AKR1C3
   Evidence: PMID 12543809, 7948008
   Rhea 45313, 45312; KEGG R02264; MetaNetX MNXR107416 Closed in the default model.

29. MAR01339, EC 5.3.99.5
   12(S)-HHT + H+ + malonic-dialdehyde ⇌ prostaglandin H2  (cytosol)
   Genes: TBXAS1
   Evidence: PMID 6812567, 6440597, 11097184, 6440597
   MetaNetX MNXR103501

30. MAR01327, EC 1.1.1.184, 1.1.1.189
   NADP+ + prostaglandin F2alpha → H+ + NADPH + prostaglandin E2  (cytosol)
   Genes: DHRS4 or CBR1 or CBR3 or AKR1C3
   Rhea 24509, 24508; KEGG R02581; MetaNetX MNXR107593 Closed in the default model.

31. MAR01336
   15-dehydro-prostaglandin D2 + H+ + NADPH ⇌ NADP+ + prostaglandin D2  (cytosol)
   KEGG R02800; MetaNetX MNXR107732

32. MAR01338
   15-deoxy-delta-12,14-PGD2 + H2O ⇌ prostaglandin D2  (cytosol)

33. MAR01383
   9-deoxy-delta12-PGD2 + H2O ⇌ 2 H+ + prostaglandin D2  (cytosol)
   Evidence: PMID 9755286
   MetaNetX MNXR103953

34. MAR01333
   H2O + prostaglandin J2 ⇌ prostaglandin D2  (endoplasmic reticulum)
   Evidence: PMID 9755286, 10200320, 10200320, 11786541, 8521498, 8521498, 11786541
   Rhea 50559, 50556; KEGG R02801; MetaNetX MNXR103606, MNXR107733

35. MAR01334
   15-deoxy-PGD2 + H2O → prostaglandin D2  (cytosol)
   Evidence: PMID 8521498, 11786541
   MetaNetX MNXR103895 Closed in the default model.

36. MAR01335
   delta-12-prostaglandin J2 + H2O → prostaglandin D2  (endoplasmic reticulum)
   Evidence: PMID 9755286
   KEGG R02801; MetaNetX MNXR103947 Closed in the default model.

37. MAR01337
   13,14-dihydro-15-keto-PGD2 ⇌ 15-dehydro-prostaglandin D2 + 2 H+  (cytosol)

38. MAR01344, EC 1.1.1.141
   15-oxo-prostaglandin E2-glyceryl ester + H+ + NADPH ⇌ NADP+ + prostaglandin-PGE2-glyceryl ester  (cytosol)
   Genes: HPGD

39. MAR01345
   H2O + prostaglandin-PGB2-glyceryl ester ⇌ prostaglandin-PGE2-glyceryl ester  (cytosol)
   Evidence: PMID 11447235
   MetaNetX MNXR103604

40. MAR01350, EC 1.14.99.1
   2-arachidonoylglycerol + O2 → 12-hydroperoxyeicosatetraenoate-glyceryl-ester  (cytosol)
   Genes: PTGS2 or PTGS1
   Evidence: PMID 12244105
   MetaNetX MNXR103599

41. MAR01370, EC 2.5.1.18
   GSH + prostaglandin A2 ⇌ S-(PGA2)-glutathione  (cytosol)
   Genes: MGST1 or GSTO2 or GSTP1 or MGST2 or GSTT2 or GSTZ1 or GSTT2B or GSTM1 or GSTM5 or GSTM3 or MGST3 or PTGES or GSTO1 or HPGDS or GSTM4 or GSTA4 or GSTA3 or GSTA5 or GSTK1 or GSTM2 or GSTA1 or GSTA2
   Evidence: PMID 9755286
   MetaNetX MNXR103959

42. MAR01374
   15-deoxy-delta-12,14-PGJ2 + H2O ⇌ delta-12-prostaglandin J2  (cytosol)
   KEGG R07067; MetaNetX MNXR110775

43. MAR01373
   delta-12-prostaglandin J2 ⇌ prostaglandin J2  (cytosol)
   KEGG R05058; MetaNetX MNXR103894

44. MAR01332
   H2O + prostaglandin J2 → prostaglandin D2  (cytosol)
   Evidence: PMID 9755286, 10200320, 10200320, 11786541, 8521498, 8521498, 11786541
   Rhea 50559, 50556; KEGG R02801; MetaNetX MNXR103606, MNXR107733 Closed in the default model.

45. MAR01367, EC 1.1.1.188, 2.5.1.18
   GSH + prostaglandin J2 ⇌ S-(PGJ2)-glutathione  (cytosol)
   Genes: MGST1 or GSTO2 or GSTP1 or MGST2 or GSTT2 or GSTZ1 or GSTT2B or GSTM1 or GSTM5 or GSTM3 or MGST3 or PTGES or GSTO1 or HPGDS or GSTM4 or GSTA4 or GSTA3 or GSTA5 or AKR1C3 or GSTK1 or GSTM2 or GSTA1 or GSTA2
   Evidence: PMID 9755286, 9755286
   MetaNetX MNXR103951

46. MAR01375
   15-deoxy-prostaglandin J2 + H2O ⇌ prostaglandin J2  (cytosol)
   Evidence: PMID 10200320, 8521498, 11786541
   MetaNetX MNXR103607

47. MAR01379, EC 2.5.1.18
   delta-12-prostaglandin J2 + GSH ⇌ S-(9-deoxy-delta9,12-PGD2)-glutathione  (cytosol)
   Genes: MGST1 or GSTO2 or GSTP1 or MGST2 or GSTT2 or GSTZ1 or GSTT2B or GSTM1 or GSTM5 or GSTM3 or MGST3 or PTGES or GSTO1 or HPGDS or GSTM4 or GSTA4 or GSTA3 or GSTA5 or GSTK1 or GSTM2 or GSTA1 or GSTA2
   Evidence: PMID 9755286
   MetaNetX MNXR103952

48. MAR01382, EC 1.1.1.188
   H+ + NADPH + S-(9-deoxy-delta9,12-PGD2)-glutathione ⇌ NADP+ + S-(11-OH-9-deoxy-delta9,12-PGD2)-glutathione  (cytosol)
   Genes: AKR1C3
   Evidence: PMID 9755286
   MetaNetX MNXR103954

49. MAR01376
   15-deoxy-prostaglandin J2 + H2O → delta-12-prostaglandin J2  (cytosol)
   Evidence: PMID 11786541, 8521498, 11786541, 8521498
   MetaNetX MNXR103896 Closed in the default model.

50. MAR01384, EC 2.5.1.18
   9-deoxy-delta12-PGD2 + GSH ⇌ S-(9-deoxy-delta12-PGD2)-glutathione  (cytosol)
   Genes: MGST1 or GSTO2 or GSTP1 or MGST2 or GSTT2 or GSTZ1 or GSTT2B or GSTM1 or GSTM5 or GSTM3 or MGST3 or PTGES or GSTO1 or HPGDS or GSTM4 or GSTA4 or GSTA3 or GSTA5 or GSTK1 or GSTM2 or GSTA1 or GSTA2
   Evidence: PMID 9755286
   MetaNetX MNXR103950

51. MAR01387, EC 1.1.1.188
   H+ + NADPH + S-(9-deoxy-delta12-PGD2)-glutathione ⇌ NADP+ + S-(11-hydroxy-9-deoxy-delta12-PGD2)-glutathione  (cytosol)
   Genes: AKR1C3
   Evidence: PMID 9755286
   MetaNetX MNXR103955

52. MAR01388, EC 1.13.11.33
   dihomo-gamma-linolenate + O2 → 15-HpETrE  (cytosol)
   Genes: ALOX15 or ALOX15B Closed in the default model.

53. MAR01389
   15(S)-HETrE + H2O → 15-HpETrE + 2 H+  (cytosol)
   Evidence: PMID 10617998, 1329675
   MetaNetX MNXR103972 Closed in the default model.

54. MAR01390, EC 1.14.99.1
   dihomo-gamma-linolenate + 2 O2 → prostaglandin G1  (cytosol)
   Genes: PTGS2 or PTGS1
   Evidence: PMID 9115911, 9732298
   MetaNetX MNXR103973 Closed in the default model.

55. MAR01391, EC 1.14.99.1
   dihomo-gamma-linolenate + 2 O2 → prostaglandin G1  (endoplasmic reticulum)
   Genes: PTGS2 or PTGS1
   Evidence: PMID 9115911, 9732298
   MetaNetX MNXR103973

56. MAR01393, EC 1.14.99.1
   2 H+ + prostaglandin G1 ⇌ H2O + prostaglandin H1  (endoplasmic reticulum)
   Genes: PTGS2 or PTGS1

57. MAR01395, EC 4.2.1.-
   H2O + prostaglandin A1 → prostaglandin E1  (cytosol)
   Genes: RPP14 or SCARF2
   Evidence: PMID 234423
   Rhea 50551, 50548; MetaNetX MNXR103971 Closed in the default model.

58. MAR01394, EC 5.3.99.3
   prostaglandin E1 → prostaglandin H1  (cytosol)
   Genes: PTGES3 or PTGES2 or PTGES
   Evidence: PMID 9732298, 9115911
   Rhea 50439, 50436; MetaNetX MNXR103985 Closed in the default model.

59. MAR01398, EC 2.5.1.18
   GSH + prostaglandin A1 ⇌ S-(PGA1)-glutathione  (cytosol)
   Genes: MGST1 or GSTO2 or GSTP1 or MGST2 or GSTT2 or GSTZ1 or GSTT2B or GSTM1 or GSTM5 or GSTM3 or MGST3 or PTGES or GSTO1 or HPGDS or GSTM4 or GSTA4 or GSTA3 or GSTA5 or GSTK1 or GSTM2 or GSTA1 or GSTA2
   Evidence: PMID 9755286
   MetaNetX MNXR103961

60. MAR01401, EC 5.3.3.9
   prostaglandin A1 → prostaglandin C1  (cytosol)
   Evidence: PMID 234423
   Rhea 10463, 10460; KEGG R04565; MetaNetX MNXR103960 Closed in the default model.

61. MAR01402, EC 5.3.3.9
   prostaglandin B1 → prostaglandin C1  (cytosol)
   Evidence: PMID 234423
   Rhea 50555, 50552; MetaNetX MNXR103968 Closed in the default model.

Genes: PTGS2, PTGS1, PTGIS, PTGES3, PTGES2, PTGES, TBXAS1, RPP14, SCARF2, AKR1C3, DHRS4, CBR1, CBR3, PTGDS, HPGDS, HPGD, FAAH, MGST1, GSTO2, GSTP1, MGST2, GSTT2, GSTZ1, GSTT2B, GSTM1, GSTM5, GSTM3, MGST3, GSTO1, GSTM4, GSTA4, GSTA3, GSTA5, GSTK1, GSTM2, GSTA1, GSTA2, ALOX15, ALOX15B